ec042 (PaulineGHG/aucomana): polymyxin resistance
Organism: an organism or community that the file does not name
5 reactions and 5 genes.

1. bifunctional polymyxin resistance protein [includes: UDP-4-amino-4-deoxy-l-arabinose formyltransferase; UDP-glucuronic acid oxidase, UDP-4-keto-hexauronic acid decarboxylating]
   UDP-α-D-glucuronate + NAD+ => UDP-β-L-threo-pentapyranos-4-ulose + CO2 + NADH  (cytosol)
   Genes: EC042_2498

2. UDP-4-amino-4-deoxy-l-arabinose--oxoglutarate aminotransferase
   UDP-4-amino-4-deoxy-β-L-arabinopyranose + 2-oxoglutarate <=> UDP-β-L-threo-pentapyranos-4-ulose + L-glutamate  (cytosol)
   Genes: EC042_2496

3. bifunctional polymyxin resistance protein [includes: UDP-4-amino-4-deoxy-l-arabinose formyltransferase; UDP-glucuronic acid oxidase, UDP-4-keto-hexauronic acid decarboxylating]
   UDP-4-amino-4-deoxy-β-L-arabinopyranose + an N10-formyltetrahydrofolate => UDP-4-deoxy-4-formamido-β-L-arabinopyranose + a tetrahydrofolate + H+  (cytosol)
   Genes: EC042_2498

4. undecaprenyl-phosphate 4-deoxy-4-formamido-l-arabinose transferase
   UDP-4-deoxy-4-formamido-β-L-arabinopyranose + di-trans,octa-cis-undecaprenyl phosphate => 4-deoxy-4-formamido-α-L-arabinopyranosyl ditrans,octacis-undecaprenyl phosphate + UDP  (cytosol)
   Genes: EC042_0854 and EC042_2497

5. undecaprenyl phosphate-alpha-4-amino-4-deoxy-l-arabinose arabinosyl transferase
   α-D-Kdo-(2→4)-α-D-Kdo-(2→6)-lipid A (E. coli) + 4-amino-4-deoxy-α-L-arabinopyranosyl ditrans,octacis-undecaprenyl phosphate => 4'-α-L-Ara4N-α-Kdo-(2→4)-α-Kdo-(2→6)-[P4'-α-L-ara4N]-lipid A + di-trans,octa-cis-undecaprenyl phosphate  (cytosol)
   Genes: EC042_2500

Genes: EC042_2498, EC042_2496, EC042_2500, EC042_0854, EC042_2497